# Carbon metabolism - Dickeya solani IPO 2222
KEGG pathway dso01200
Organism: Dickeya solani IPO 2222 (Prokaryotes > Bacteria > Enterobacteria > Dickeya)
Genes are placed on KEGG's reference pathway by orthology. The organism may not use every step.
Class: Pathway map

Pentose phosphate pathway (Pentose phosphate cycle) (module M00004, complete in this genome)
Step 1: beta-D-Glucose 6-phosphate => D-Glucono-1,5-lactone 6-phosphate. beta-D-Glucose 6-phosphate + NADP+ <=> D-Glucono-1,5-lactone 6-phosphate + NADPH + H+ (R02736, EC 1.1.1.363, 1.1.1.49). Catalysed by glucose-6-phosphate 1-dehydrogenase: A4U42_19075. Alternatively: beta-D-Glucose 6-phosphate + NAD+ <=> D-Glucono-1,5-lactone 6-phosphate + NADH + H+ (R10907, EC 1.1.1.363). Catalysed by glucose-6-phosphate 1-dehydrogenase: A4U42_19075.
Step 2: D-Glucono-1,5-lactone 6-phosphate => 6-Phospho-D-gluconate. D-Glucono-1,5-lactone 6-phosphate + H2O <=> 6-Phospho-D-gluconate (R02035, EC 3.1.1.31). Catalysed by 6-phosphogluconolactonase: A4U42_15555, A4U42_15810.
Step 3: 6-Phospho-D-gluconate => D-Ribulose 5-phosphate. 6-Phospho-D-gluconate + NADP+ <=> D-Ribulose 5-phosphate + CO2 + NADPH + H+ (R01528, EC 1.1.1.44). Catalysed by 6-phosphogluconate dehydrogenase: A4U42_15715. Alternatively: 6-Phospho-D-gluconate + NAD+ <=> D-Ribulose 5-phosphate + CO2 + NADH + H+ (R10221, EC 1.1.1.343). Catalysed by 6-phosphogluconate dehydrogenase: A4U42_15715.
Step 4: D-Ribulose 5-phosphate <=> D-Xylulose 5-phosphate (R01529, EC 5.1.3.1). Catalysed by ribulose-phosphate 3-epimerase: A4U42_07115.
Step 5: From the product of step 3: D-Ribulose 5-phosphate <=> D-Ribose 5-phosphate. D-Ribose 5-phosphate <=> D-Ribulose 5-phosphate (R01056, EC 5.3.1.6). Catalysed by ribose 5-phosphate isomerase A: A4U42_05940.
Step 6: D-Ribose 5-phosphate + D-Xylulose 5-phosphate <=> Sedoheptulose 7-phosphate + D-Glyceraldehyde 3-phosphate. Sedoheptulose 7-phosphate + D-Glyceraldehyde 3-phosphate <=> D-Ribose 5-phosphate + D-Xylulose 5-phosphate (R01641, EC 2.2.1.1). Catalysed by transketolase: A4U42_05980, A4U42_11320, A4U42_11325.
Step 7: Sedoheptulose 7-phosphate + D-Glyceraldehyde 3-phosphate <=> D-Erythrose 4-phosphate + D-Fructose 6-phosphate (R08575, EC 2.2.1.2). Catalysed by transaldolase: A4U42_05850, A4U42_13180.
Step 8: D-Erythrose 4-phosphate + D-Xylulose 5-phosphate <=> D-Fructose 6-phosphate + D-Glyceraldehyde 3-phosphate. D-Fructose 6-phosphate + D-Glyceraldehyde 3-phosphate <=> D-Erythrose 4-phosphate + D-Xylulose 5-phosphate (R01067, EC 2.2.1.1). Catalysed by transketolase: A4U42_05980, A4U42_11320, A4U42_11325.
Step 9: D-Fructose 6-phosphate <=> alpha-D-Glucose 6-phosphate. alpha-D-Glucose 6-phosphate <=> D-Fructose 6-phosphate (R13199, EC 5.3.1.9). Catalysed by glucose-6-phosphate isomerase: pgi (A4U42_06560).
Step 10: alpha-D-Glucose 6-phosphate <=> beta-D-Glucose 6-phosphate (R02739, EC 5.3.1.9). Catalysed by glucose-6-phosphate isomerase: pgi.

Glycolysis (Embden-Meyerhof pathway), glucose => pyruvate (module M00001, complete in this genome)
Step 1: alpha-D-Glucose => alpha-D-Glucose 6-phosphate. ATP + alpha-D-Glucose <=> ADP + alpha-D-Glucose 6-phosphate (R01786, EC 2.7.1.2). Catalysed by glucokinase: glk (A4U42_09280).
Step 2: alpha-D-Glucose 6-phosphate <=> D-Fructose 6-phosphate. Reaction R13199 (pgi), as in step 9 of module M00004.
Step 3: D-Fructose 6-phosphate => D-Fructose 1,6-bisphosphate. ATP + D-Fructose 6-phosphate <=> ADP + D-Fructose 1,6-bisphosphate (R00756, EC 2.7.1.11). Catalysed by 6-phosphofructokinase 1: A4U42_07960.
Step 4: D-Fructose 1,6-bisphosphate <=> Glycerone phosphate + D-Glyceraldehyde 3-phosphate (R01068, EC 4.1.2.13). Catalysed by fructose-bisphosphate aldolase, class II: A4U42_05965.
Step 5: Glycerone phosphate <=> D-Glyceraldehyde 3-phosphate. D-Glyceraldehyde 3-phosphate <=> Glycerone phosphate (R01015, EC 5.3.1.1). Catalysed by triosephosphate isomerase (TIM): A4U42_07940.
Step 6: D-Glyceraldehyde 3-phosphate <=> 3-Phospho-D-glyceroyl phosphate. D-Glyceraldehyde 3-phosphate + Orthophosphate + NAD+ <=> 3-Phospho-D-glyceroyl phosphate + NADH + H+ (R01061, EC 1.2.1.12). Catalysed by glyceraldehyde 3-phosphate dehydrogenase (phosphorylating): A4U42_19205.
Step 7: 3-Phospho-D-glyceroyl phosphate <=> 3-Phospho-D-glycerate. ATP + 3-Phospho-D-glycerate <=> ADP + 3-Phospho-D-glyceroyl phosphate (R01512, EC 2.7.2.3). Catalysed by phosphoglycerate kinase: A4U42_05970.
Step 8: 3-Phospho-D-glycerate <=> 2-Phospho-D-glycerate. 2-Phospho-D-glycerate <=> 3-Phospho-D-glycerate (R01518, EC 5.4.2.11). Catalysed by 2,3-bisphosphoglycerate-dependent phosphoglycerate mutase: gpmA (A4U42_15470); 2,3-bisphosphoglycerate-dependent phosphoglycerate mutase: A4U42_05895.
Step 9: 2-Phospho-D-glycerate <=> Phosphoenolpyruvate. 2-Phospho-D-glycerate <=> Phosphoenolpyruvate + H2O (R00658, EC 4.2.1.11). Catalysed by enolase 1/2/3: eno (A4U42_04550).
Step 10: Phosphoenolpyruvate => Pyruvate. ATP + Pyruvate <=> ADP + Phosphoenolpyruvate (R00200, EC 2.7.1.40). Catalysed by pyruvate kinase: A4U42_00590, A4U42_19065.

Citrate cycle (TCA cycle, Krebs cycle) (module M00009, complete in this genome)
Step 1: Acetyl-CoA + Oxaloacetate <=> Citrate. Citrate + CoA <=> Acetyl-CoA + H2O + Oxaloacetate (R00351, EC 2.3.3.1). Catalysed by citrate synthase: gltA (A4U42_15325).
Step 2: Citrate => Isocitrate. Citrate <=> cis-Aconitate + H2O (R01325, EC 4.2.1.3). Catalysed by aconitate hydratase: A4U42_00470; aconitate hydratase 2 / 2-methylisocitrate dehydratase: A4U42_02615, A4U42_05345. Then: Isocitrate <=> cis-Aconitate + H2O (R01900, EC 4.2.1.3). Catalysed by aconitate hydratase: A4U42_00470; aconitate hydratase 2 / 2-methylisocitrate dehydratase: A4U42_02615, A4U42_05345. Alternatively: Citrate <=> Isocitrate (R01324, EC 4.2.1.3). Catalysed by aconitate hydratase: A4U42_00470; aconitate hydratase 2 / 2-methylisocitrate dehydratase: A4U42_02615, A4U42_05345.
Step 3: Isocitrate => 2-Oxoglutarate. Isocitrate + NADP+ <=> Oxalosuccinate + NADPH + H+ (R01899, EC 1.1.1.42). Catalysed by isocitrate dehydrogenase: A4U42_20445. Then: Oxalosuccinate <=> 2-Oxoglutarate + CO2 (R00268, EC 1.1.1.42). Catalysed by isocitrate dehydrogenase: A4U42_20445. Alternatively: Isocitrate + NADP+ <=> 2-Oxoglutarate + CO2 + NADPH + H+ (R00267, EC 1.1.1.42). Catalysed by isocitrate dehydrogenase: A4U42_20445.
Step 4: 2-Oxoglutarate + Enzyme N6-(lipoyl)lysine => [Dihydrolipoyllysine-residue succinyltransferase] S-succinyldihydrolipoyllysine. 2-Oxoglutarate + Thiamin diphosphate <=> 3-Carboxy-1-hydroxypropyl-ThPP + CO2 (R00621, EC 1.2.4.2). Catalysed by 2-oxoglutarate dehydrogenase E1 component: A4U42_15350. Then: 3-Carboxy-1-hydroxypropyl-ThPP + Enzyme N6-(lipoyl)lysine <=> [Dihydrolipoyllysine-residue succinyltransferase] S-succinyldihydrolipoyllysine + Thiamin diphosphate (R03316, EC 1.2.4.2). Catalysed by 2-oxoglutarate dehydrogenase E1 component: A4U42_15350. Alternatively: 2-Oxoglutarate + Enzyme N6-(lipoyl)lysine <=> [Dihydrolipoyllysine-residue succinyltransferase] S-succinyldihydrolipoyllysine + CO2 (R01700, EC 1.2.4.2). Catalysed by 2-oxoglutarate dehydrogenase E1 component: A4U42_15350.
Step 5: [Dihydrolipoyllysine-residue succinyltransferase] S-succinyldihydrolipoyllysine => Succinyl-CoA + Enzyme N6-(dihydrolipoyl)lysine. Succinyl-CoA + Enzyme N6-(dihydrolipoyl)lysine <=> CoA + [Dihydrolipoyllysine-residue succinyltransferase] S-succinyldihydrolipoyllysine (R02570, EC 2.3.1.61). Catalysed by 2-oxoglutarate dehydrogenase E2 component (dihydrolipoamide succinyltransferase): A4U42_15355.
Step 6: Enzyme N6-(dihydrolipoyl)lysine => Enzyme N6-(lipoyl)lysine. Enzyme N6-(dihydrolipoyl)lysine + NAD+ <=> Enzyme N6-(lipoyl)lysine + NADH + H+ (R07618, EC 1.8.1.4). Catalysed by dihydrolipoyl dehydrogenase: A4U42_05375.
Step 7: Succinyl-CoA <=> Succinate. ATP + Succinate + CoA <=> ADP + Orthophosphate + Succinyl-CoA (R00405, EC 6.2.1.5). Catalysed by succinyl-CoA synthetase alpha subunit: A4U42_15365; succinyl-CoA synthetase beta subunit: sucC (A4U42_15360).
Step 8: Succinate <=> Fumarate. Quinone + Succinate <=> Hydroquinone + Fumarate (R02164, EC 1.3.5.1). Catalysed by succinate dehydrogenase flavoprotein subunit: sdhA (A4U42_15340); succinate dehydrogenase iron-sulfur subunit: sdhB (A4U42_15345); succinate dehydrogenase cytochrome b subunit: A4U42_15330; succinate dehydrogenase membrane anchor subunit: sdhD (A4U42_15335); succinate dehydrogenase flavoprotein subunit: A4U42_06515; succinate dehydrogenase iron-sulfur subunit: A4U42_06520; succinate dehydrogenase subunit C: A4U42_06525; succinate dehydrogenase subunit D: A4U42_06530.
Step 9: Fumarate <=> (S)-Malate. (S)-Malate <=> Fumarate + H2O (R01082, EC 4.2.1.2). Catalysed by fumarate hydratase, class I: A4U42_13370; fumarate hydratase, class II: fumC (A4U42_19575).
Step 10: (S)-Malate => Oxaloacetate. (S)-Malate + NAD+ <=> Oxaloacetate + NADH + H+ (R00342, EC 1.1.1.37). Catalysed by malate dehydrogenase: A4U42_12185. Alternatively: (S)-Malate + Quinone <=> Oxaloacetate + Hydroquinone (R00361, EC 1.1.5.4). Catalysed by malate dehydrogenase (quinone): A4U42_02160.

Glyoxylate cycle (module M00012, complete in this genome)
Step 1: Acetyl-CoA + Oxaloacetate <=> Citrate. Reaction R00351 (gltA), as in step 1 of module M00009.
Step 2: Citrate => cis-Aconitate. Reaction R01325 (A4U42_00470, A4U42_02615, A4U42_05345), as in step 2 of module M00009.
Step 3: cis-Aconitate => Isocitrate. Reaction R01900 (A4U42_00470, A4U42_02615, A4U42_05345), as in step 2 of module M00009.
Step 4: Isocitrate => Glyoxylate. Isocitrate <=> Succinate + Glyoxylate (R00479, EC 4.1.3.1). Catalysed by isocitrate/methylisocitrate lyase: A4U42_06600.
Step 5: Acetyl-CoA + Glyoxylate <=> (S)-Malate. (S)-Malate + CoA <=> Acetyl-CoA + H2O + Glyoxylate (R00472, EC 2.3.3.9). Catalysed by malate synthase: A4U42_06605.
Step 6: (S)-Malate <=> Oxaloacetate. Reaction R00342 (A4U42_12185), as in step 10 of module M00009.

Glycine cleavage system (module M00621, complete in this genome)
Step 1: Glycine + Lipoylprotein <=> [Protein]-S8-aminomethyldihydrolipoyllysine + CO2 (R03425, EC 1.4.4.2). Catalysed by glycine cleavage system P protein (glycine dehydrogenase): A4U42_12485.
Step 2: [Protein]-S8-aminomethyldihydrolipoyllysine + Tetrahydrofolate <=> Dihydrolipoylprotein + 5,10-Methylenetetrahydrofolate + Ammonia (R04125, EC 2.1.2.10). Catalysed by glycine cleavage system T protein (aminomethyltransferase): gcvT (A4U42_12475).
Step 3: Dihydrolipoylprotein => Lipoylprotein. Dihydrolipoylprotein + NAD+ <=> Lipoylprotein + NADH + H+ (R03815, EC 1.8.1.4). Catalysed by dihydrolipoyl dehydrogenase: A4U42_05375.
Step 4: From the substrate of step 2: Glycine + Tetrahydrofolate => Ammonia + 5,10-Methylenetetrahydrofolate. Glycine + Tetrahydrofolate + NAD+ <=> 5,10-Methylenetetrahydrofolate + Ammonia + CO2 + NADH + H+ (R01221, EC 1.4.1.27). Catalysed by glycine cleavage system P protein (glycine dehydrogenase): A4U42_12485; dihydrolipoyl dehydrogenase: A4U42_05375; glycine cleavage system T protein (aminomethyltransferase): gcvT; glycine cleavage system H protein: A4U42_12480.

Serine biosynthesis, glycerate-3P => serine (module M00020, complete in this genome)
Step 1: 3-Phospho-D-glycerate => 3-Phosphonooxypyruvate. 3-Phospho-D-glycerate + NAD+ <=> 3-Phosphonooxypyruvate + NADH + H+ (R01513, EC 1.1.1.95). Catalysed by D-3-phosphoglycerate dehydrogenase / 2-oxoglutarate reductase: A4U42_05935, A4U42_13870.
Step 2: 3-Phosphonooxypyruvate => O-Phospho-L-serine. O-Phospho-L-serine + 2-Oxoglutarate <=> 3-Phosphonooxypyruvate + L-Glutamate (R04173, EC 2.6.1.52). Catalysed by phosphoserine aminotransferase: A4U42_09210, A4U42_18610.
Step 3: O-Phospho-L-serine => L-Serine. O-Phospho-L-serine + H2O <=> L-Serine + Orthophosphate (R00582, EC 3.1.3.3). Catalysed by phosphoserine phosphatase: serB (A4U42_11565).

Pyruvate oxidation, pyruvate => acetyl-CoA (module M00307, complete in this genome)
Step 1: Pyruvate + Thiamin diphosphate => 2-(alpha-Hydroxyethyl)thiamine diphosphate. Pyruvate + Thiamin diphosphate <=> 2-(alpha-Hydroxyethyl)thiamine diphosphate + CO2 (R00014, EC 1.2.4.1). Catalysed by pyruvate dehydrogenase E1 component: aceE (A4U42_05385).
Step 2: 2-(alpha-Hydroxyethyl)thiamine diphosphate + Enzyme N6-(lipoyl)lysine <=> [Dihydrolipoyllysine-residue acetyltransferase] S-acetyldihydrolipoyllysine + Thiamin diphosphate (R03270, EC 1.2.4.1). Catalysed by pyruvate dehydrogenase E1 component: aceE.
Step 3: [Dihydrolipoyllysine-residue acetyltransferase] S-acetyldihydrolipoyllysine => Acetyl-CoA + Enzyme N6-(dihydrolipoyl)lysine. Acetyl-CoA + Enzyme N6-(dihydrolipoyl)lysine <=> CoA + [Dihydrolipoyllysine-residue acetyltransferase] S-acetyldihydrolipoyllysine (R02569, EC 2.3.1.12). Catalysed by pyruvate dehydrogenase E2 component (dihydrolipoyllysine-residue acetyltransferase): aceF (A4U42_05380).
* Alternative to steps 1-3: Pyruvate => Acetyl-CoA. Pyruvate + CoA + NAD+ <=> Acetyl-CoA + CO2 + NADH + H+ (R00209, EC 1.2.1.104). Catalysed by pyruvate dehydrogenase E1 component: aceE; dihydrolipoyl dehydrogenase: A4U42_05375; pyruvate dehydrogenase E2 component (dihydrolipoyllysine-residue acetyltransferase): aceF. Alternatively: 2 Reduced ferredoxin + Acetyl-CoA + CO2 + 2 H+ <=> 2 Oxidized ferredoxin + Pyruvate + CoA (R01196, EC 1.2.7.1). Catalysed by pyruvate-ferredoxin/flavodoxin oxidoreductase: A4U42_06370, A4U42_12775. Alternatively: Pyruvate + CoA + Oxidized flavodoxin <=> Acetyl-CoA + CO2 + Reduced flavodoxin (R10866, EC 1.2.8.1). Catalysed by pyruvate-ferredoxin/flavodoxin oxidoreductase: A4U42_06370, A4U42_12775.
Step 4: Enzyme N6-(dihydrolipoyl)lysine => Enzyme N6-(lipoyl)lysine. Reaction R07618 (A4U42_05375), as in step 6 of module M00009.

Cysteine biosynthesis, serine => cysteine (module M00021, complete in this genome)
Step 1: L-Serine => O-Acetyl-L-serine. L-Serine + Acetyl-CoA <=> O-Acetyl-L-serine + CoA (R00586, EC 2.3.1.30). Catalysed by serine O-acetyltransferase: cysE (A4U42_09985).
Step 2: O-Acetyl-L-serine + Hydrogen sulfide => L-Cysteine. O-Acetyl-L-serine + Hydrogen sulfide <=> L-Cysteine + Acetate (R00897, EC 2.5.1.47). Catalysed by cysteine synthase: A4U42_13320, A4U42_14570.

Phosphate acetyltransferase-acetate kinase pathway, acetyl-CoA => acetate (module M00579, complete in this genome)
Step 1: Acetyl-CoA <=> Acetyl phosphate. Acetyl-CoA + Orthophosphate <=> CoA + Acetyl phosphate (R00230, EC 2.3.1.8). Catalysed by phosphate acetyltransferase: A4U42_01955.
Step 2: Acetyl phosphate <=> Acetate. ATP + Acetate <=> ADP + Acetyl phosphate (R00315, EC 2.7.2.1). Catalysed by acetate kinase: A4U42_01950.

Reductive pentose phosphate cycle (Calvin cycle) (module M00165, partly present)
Step 1: CO2 + D-Ribulose 1,5-bisphosphate => 3-Phospho-D-glycerate. Reaction R00024. No gene is listed for this step.
Step 2: 3-Phospho-D-glycerate <=> 3-Phospho-D-glyceroyl phosphate. Reaction R01512 (A4U42_05970), as in step 7 of module M00001.
Step 3: 3-Phospho-D-glyceroyl phosphate <=> D-Glyceraldehyde 3-phosphate. Reaction R01061 (A4U42_19205), as in step 6 of module M00001.
Step 4: D-Glyceraldehyde 3-phosphate <=> Glycerone phosphate. Reaction R01015 (A4U42_07940), as in step 5 of module M00001.
Step 5: D-Glyceraldehyde 3-phosphate + Glycerone phosphate <=> D-Fructose 1,6-bisphosphate. Reaction R01068 (A4U42_05965), as in step 4 of module M00001.
Step 6: D-Fructose 1,6-bisphosphate => D-Fructose 6-phosphate. D-Fructose 1,6-bisphosphate + H2O <=> D-Fructose 6-phosphate + Orthophosphate (R00762, EC 3.1.3.11). Catalysed by fructose-1,6-bisphosphatase II: A4U42_07920; fructose-1,6-bisphosphatase I: A4U42_06035.
Step 7: D-Fructose 6-phosphate + D-Glyceraldehyde 3-phosphate <=> D-Erythrose 4-phosphate + D-Xylulose 5-phosphate. Reaction R01067 (A4U42_05980, A4U42_11320, A4U42_11325), as in step 8 of module M00004.
Step 8: D-Erythrose 4-phosphate + Glycerone phosphate => Sedoheptulose 1,7-bisphosphate. Sedoheptulose 1,7-bisphosphate <=> Glycerone phosphate + D-Erythrose 4-phosphate (R01829, EC 4.1.2.13). Catalysed by fructose-bisphosphate aldolase, class II: A4U42_05965.
Step 9: From the product of step 7: D-Erythrose 4-phosphate + D-Fructose 6-phosphate <=> Sedoheptulose 7-phosphate + D-Glyceraldehyde 3-phosphate. Reaction R08575 (A4U42_05850, A4U42_13180), as in step 7 of module M00004.
Step 10: From the product of step 8: Sedoheptulose 1,7-bisphosphate => Sedoheptulose 7-phosphate. Reaction R01845. No gene is listed for this step.
Step 11: Sedoheptulose 7-phosphate + D-Glyceraldehyde 3-phosphate <=> D-Ribose 5-phosphate + D-Xylulose 5-phosphate. Reaction R01641 (A4U42_05980, A4U42_11320, A4U42_11325), as in step 6 of module M00004.
Step 12: D-Ribose 5-phosphate <=> D-Ribulose 5-phosphate. Reaction R01056 (A4U42_05940), as in step 5 of module M00004.
Step 13: From the product of step 11: D-Xylulose 5-phosphate <=> D-Ribulose 5-phosphate. Reaction R01529 (A4U42_07115), as in step 4 of module M00004.
Step 14: D-Ribulose 5-phosphate => D-Ribulose 1,5-bisphosphate. ATP + D-Ribulose 5-phosphate <=> ADP + D-Ribulose 1,5-bisphosphate (R01523, EC 2.7.1.19). Catalysed by phosphoribulokinase: A4U42_07020.

Reductive citrate cycle (Arnon-Buchanan cycle) (module M00173, partly present)
Step 1: Acetyl-CoA <=> Pyruvate. Reaction R01196 (A4U42_06370, A4U42_12775), as in the alternative to steps 1-3 of module M00307. Alternatively: Reaction R10866 (A4U42_06370, A4U42_12775), as in the alternative to steps 1-3 of module M00307.
Step 2: Pyruvate => Phosphoenolpyruvate. ATP + Pyruvate + H2O <=> AMP + Phosphoenolpyruvate + Orthophosphate (R00199, EC 2.7.9.2). Catalysed by pyruvate, water dikinase: A4U42_00660.
Step 3: Phosphoenolpyruvate => Oxaloacetate. Orthophosphate + Oxaloacetate <=> H2O + Phosphoenolpyruvate + CO2 (R00345, EC 4.1.1.31). Catalysed by phosphoenolpyruvate carboxylase: A4U42_10035.
Step 4: Oxaloacetate <=> (S)-Malate. Reaction R00342 (A4U42_12185), as in step 10 of module M00009.
Step 5: (S)-Malate <=> Fumarate. Reaction R01082 (A4U42_13370, fumC), as in step 9 of module M00009.
Step 6: Fumarate <=> Succinate. Reaction R02164 (sdhA, sdhB, A4U42_15330, sdhD, A4U42_06515, A4U42_06520, A4U42_06525, A4U42_06530), as in step 8 of module M00009.
Step 7: Succinate <=> Succinyl-CoA. Reaction R00405 (A4U42_15365, sucC), as in step 7 of module M00009.
Step 8: Succinyl-CoA <=> 2-Oxoglutarate. Reaction R01197. No gene is listed for this step.
Step 9: 2-Oxoglutarate <=> Isocitrate. Reaction R00267 (A4U42_20445), as in step 3 of module M00009.
Step 10: Isocitrate => cis-Aconitate. Reaction R01900 (A4U42_00470, A4U42_02615, A4U42_05345), as in step 2 of module M00009.
Step 11: cis-Aconitate => Citrate. Reaction R01325 (A4U42_00470, A4U42_02615, A4U42_05345), as in step 2 of module M00009.
Step 12: Citrate => (3S)-Citryl-CoA. Reaction R01322. No gene is listed for this step.
Step 13: (3S)-Citryl-CoA => Oxaloacetate + Acetyl-CoA. Reaction R00354. No gene is listed for this step.

Semi-phosphorylative Entner-Doudoroff pathway, gluconate => glycerate-3P (module M00308, partly present)
Step 1: D-Gluconic acid => 2-Dehydro-3-deoxy-D-gluconate. Reaction R01538. No gene is listed for this step.
Step 2: 2-Dehydro-3-deoxy-D-gluconate => 2-Dehydro-3-deoxy-6-phospho-D-gluconate. ATP + 2-Dehydro-3-deoxy-D-gluconate <=> ADP + 2-Dehydro-3-deoxy-6-phospho-D-gluconate (R01541, EC 2.7.1.45). Catalysed by 2-dehydro-3-deoxygluconokinase: A4U42_08225.
Step 3: 2-Dehydro-3-deoxy-6-phospho-D-gluconate <=> D-Glyceraldehyde 3-phosphate + Pyruvate (R05605, EC 4.1.2.14). Catalysed by 2-dehydro-3-deoxyphosphogluconate aldolase / (4S)-4-hydroxy-2-oxoglutarate aldolase: A4U42_19080.
Step 4: D-Glyceraldehyde 3-phosphate <=> 3-Phospho-D-glyceroyl phosphate. Reaction R01061 (A4U42_19205), as in step 6 of module M00001.
Step 5: 3-Phospho-D-glyceroyl phosphate <=> 3-Phospho-D-glycerate. Reaction R01512 (A4U42_05970), as in step 7 of module M00001.

Further reactions
* Acetyl-CoA => Malonyl-CoA. ATP + Acetyl-CoA + HCO3- <=> ADP + Orthophosphate + Malonyl-CoA (R00742, EC 6.4.1.2). Catalysed by acetyl-CoA carboxylase, biotin carboxylase subunit: A4U42_10515, A4U42_17915; acetyl-CoA carboxylase carboxyl transferase subunit alpha: A4U42_14040; acetyl-CoA carboxylase carboxyl transferase subunit beta: A4U42_02025; acetyl-CoA carboxylase biotin carboxyl carrier protein: A4U42_10520, A4U42_17910.
* 3-Hydroxypropionyl-CoA => Propenoyl-CoA. 3-Hydroxypropionyl-CoA <=> Propenoyl-CoA + H2O (R03045, EC 4.2.1.17). Catalysed by 3-hydroxyacyl-CoA dehydrogenase / enoyl-CoA hydratase / 3-hydroxybutyryl-CoA epimerase: fadJ (A4U42_02140); 3-hydroxyacyl-CoA dehydrogenase / enoyl-CoA hydratase / 3-hydroxybutyryl-CoA epimerase / enoyl-CoA isomerase: fadB (A4U42_10145).
* Crotonoyl-CoA <=> (S)-3-Hydroxybutanoyl-CoA. (S)-3-Hydroxybutanoyl-CoA <=> Crotonoyl-CoA + H2O (R03026, EC 4.2.1.17). Catalysed by 3-hydroxyacyl-CoA dehydrogenase / enoyl-CoA hydratase / 3-hydroxybutyryl-CoA epimerase: fadJ; 3-hydroxyacyl-CoA dehydrogenase / enoyl-CoA hydratase / 3-hydroxybutyryl-CoA epimerase / enoyl-CoA isomerase: fadB.
* (S)-3-Hydroxybutanoyl-CoA <=> Acetoacetyl-CoA. (S)-3-Hydroxybutanoyl-CoA + NAD+ <=> Acetoacetyl-CoA + NADH + H+ (R01975, EC 1.1.1.35). Catalysed by 3-hydroxyacyl-CoA dehydrogenase / enoyl-CoA hydratase / 3-hydroxybutyryl-CoA epimerase: fadJ; 3-hydroxyacyl-CoA dehydrogenase / enoyl-CoA hydratase / 3-hydroxybutyryl-CoA epimerase / enoyl-CoA isomerase: fadB.
* Hydrogen peroxide => Oxygen. 2 Hydrogen peroxide <=> Oxygen + 2 H2O (R00009, EC 1.11.1.6). Catalysed by catalase: A4U42_03910.
* Glycine => L-Serine. 5,10-Methylenetetrahydrofolate + Glycine + H2O <=> Tetrahydrofolate + L-Serine (R00945, EC 2.1.2.1). Catalysed by glycine hydroxymethyltransferase: A4U42_03235.
* (S)-Malate <=> Pyruvate. (S)-Malate + NAD+ <=> Pyruvate + CO2 + NADH + H+ (R00214, EC 1.1.1.38). Catalysed by malate dehydrogenase (oxaloacetate-decarboxylating): A4U42_17570.
* Acetate => Acetyl-CoA. ATP + Acetate + CoA <=> AMP + Diphosphate + Acetyl-CoA (R00235, EC 6.2.1.1). Catalysed by acetyl-CoA synthetase: A4U42_12680.
* CO2 => Formate. CO2 + Hydrogen <=> Formate (R12754, EC 1.17.98.5). Catalysed by formate dehydrogenase (hydrogenase) / hydrogen-dependent carbon dioxide reductase: A4U42_16460.
* 10-Formyltetrahydrofolate => 5,10-Methenyltetrahydrofolate. 5,10-Methenyltetrahydrofolate + H2O <=> 10-Formyltetrahydrofolate + H+ (R01655, EC 3.5.4.9). Catalysed by methylenetetrahydrofolate dehydrogenase (NADP+) / methenyltetrahydrofolate cyclohydrolase: A4U42_02685.
* 5,10-Methenyltetrahydrofolate => 5,10-Methylenetetrahydrofolate. 5,10-Methylenetetrahydrofolate + NADP+ <=> 5,10-Methenyltetrahydrofolate + NADPH (R01220, EC 1.5.1.5). Catalysed by methylenetetrahydrofolate dehydrogenase (NADP+) / methenyltetrahydrofolate cyclohydrolase: A4U42_02685.
* 5,10-Methylenetetrahydrofolate => 5-Methyltetrahydrofolate. 5-Methyltetrahydrofolate + NAD+ <=> 5,10-Methylenetetrahydrofolate + NADH + H+ (R07168, EC 1.5.1.54). Catalysed by methylenetetrahydrofolate reductase (NADH): metF (A4U42_07845).
* 3-Oxopropanoate => Acetyl-CoA. 3-Oxopropanoate + CoA + NAD+ <=> Acetyl-CoA + CO2 + NADH + H+ (R00705, EC 1.2.1.18, 1.2.1.27). Catalysed by malonate-semialdehyde dehydrogenase (acetylating) / methylmalonate-semialdehyde dehydrogenase: A4U42_12905.
* 3-Oxopropanoate => Acetyl-CoA. 3-Oxopropanoate + CoA + NADP+ <=> Acetyl-CoA + CO2 + NADPH + H+ (R00706, EC 1.2.1.18). Catalysed by malonate-semialdehyde dehydrogenase (acetylating) / methylmalonate-semialdehyde dehydrogenase: A4U42_12905.
* Oxaloacetate => Phosphoenolpyruvate. ATP + Oxaloacetate <=> ADP + Phosphoenolpyruvate + CO2 (R00341, EC 4.1.1.49). Catalysed by phosphoenolpyruvate carboxykinase (ATP): A4U42_07195.
* (S)-Malate <=> Pyruvate + CO2. (S)-Malate + NADP+ <=> Pyruvate + CO2 + NADPH + H+ (R00216, EC 1.1.1.40). Catalysed by malate dehydrogenase (oxaloacetate-decarboxylating)(NADP+): A4U42_13185.
* D-Ribose 5-phosphate <=> 5-Phospho-alpha-D-ribose 1-diphosphate. ATP + D-Ribose 5-phosphate <=> AMP + 5-Phospho-alpha-D-ribose 1-diphosphate (R01049, EC 2.7.6.1). Catalysed by ribose-phosphate pyrophosphokinase: A4U42_19930.
* 2-Oxoglutarate <=> L-Glutamate. L-Glutamate + NADP+ + H2O <=> 2-Oxoglutarate + Ammonia + NADPH + H+ (R00248, EC 1.4.1.3). Catalysed by glutamate dehydrogenase (NAD(P)+): A4U42_02460.
* (Z)-But-2-ene-1,2,3-tricarboxylate <=> (2S,3R)-3-Hydroxybutane-1,2,3-tricarboxylate. (2S,3R)-3-Hydroxybutane-1,2,3-tricarboxylate <=> (Z)-But-2-ene-1,2,3-tricarboxylate + H2O (R04425, EC 4.2.1.99). Catalysed by aconitate hydratase 2 / 2-methylisocitrate dehydratase: A4U42_02615, A4U42_05345; aconitate hydratase A / 2-methylisocitrate dehydratase: A4U42_00470.
* 2-Oxoglutarate => Succinyl-CoA. 2-Oxoglutarate + CoA + NAD+ <=> Succinyl-CoA + CO2 + NADH + H+ (R08549, EC 1.2.1.105). Catalysed by 2-oxoglutarate dehydrogenase E1 component: A4U42_15350; dihydrolipoyl dehydrogenase: A4U42_05375; 2-oxoglutarate dehydrogenase E2 component (dihydrolipoamide succinyltransferase): A4U42_15355.
* alpha-D-Glucose 6-phosphate <=> beta-D-Fructose 6-phosphate (R02740, EC 5.3.1.9). Catalysed by glucose-6-phosphate isomerase: pgi.
* L-Serine => Ammonia + Pyruvate. L-Serine <=> Pyruvate + Ammonia (R00220, EC 4.3.1.17, 4.3.1.19). Catalysed by L-serine dehydratase: A4U42_02730, A4U42_20245; threonine dehydratase: A4U42_07725.
* Formate => CO2. Formate + NAD+ <=> H+ + CO2 + NADH (R00519, EC 1.17.1.9). Catalysed by formate dehydrogenase iron-sulfur subunit: A4U42_01750; formate dehydrogenase subunit gamma: A4U42_01745.
* D-Gluconic acid => 6-Phospho-D-gluconate. ATP + D-Gluconic acid <=> ADP + 6-Phospho-D-gluconate (R01737, EC 2.7.1.12). Catalysed by gluconokinase: idnK (A4U42_07365).
* Formaldehyde => Formate. S-Formylglutathione + H2O <=> Formate + Glutathione (R00527, EC 3.1.2.12). Catalysed by S-formylglutathione hydrolase: A4U42_18265.
* Formaldehyde => Formate. S-(Hydroxymethyl)glutathione + NAD+ <=> S-Formylglutathione + NADH + H+ (R06983, EC 1.1.1.284). Catalysed by S-(hydroxymethyl)glutathione dehydrogenase / alcohol dehydrogenase: A4U42_18270.

Modules complete in this genome
* Serine biosynthesis, glycerate-3P => serine (M00020)
* Cysteine biosynthesis, serine => cysteine (M00021)
* Citrate cycle, first carbon oxidation, oxaloacetate => 2-oxoglutarate (M00010)
* Citrate cycle, second carbon oxidation, 2-oxoglutarate => oxaloacetate (M00011)
* Glyoxylate cycle (M00012)
* Glycolysis, core module involving three-carbon compounds (M00002)
* Pentose phosphate pathway (Pentose phosphate cycle) (M00004)
* PRPP biosynthesis, ribose-5P => PRPP (M00005)
* Pentose phosphate pathway, oxidative phase, glucose-6P => ribulose-5P (M00006)
* Glycolysis (Embden-Meyerhof pathway), glucose => pyruvate (M00001)
* Pentose phosphate pathway, non-oxidative phase, fructose-6P => ribose-5P (M00007)
* Citrate cycle (TCA cycle, Krebs cycle) (M00009)
* Glycine cleavage system (M00621)
* Phosphate acetyltransferase-acetate kinase pathway, acetyl-CoA => acetate (M00579)
* CAM (Crassulacean acid metabolism), dark (M00168)
* Pyruvate oxidation, pyruvate => acetyl-CoA (M00307)
